A KEGG organism pathway
Organism: Brevundimonas sp. DS20 (Prokaryotes > Bacteria > Alphaproteobacteria > Brevundimonas)
Projected from a reference pathway through KEGG orthologs, so not all of it need apply to this organism.

## Reaction sequence 1 (genes listed for only part of it)
(1) 3-Phospho-D-glycerate => 3-Phosphonooxypyruvate. 3-Phospho-D-glycerate + NAD+ <=> 3-Phosphonooxypyruvate + NADH + H+ (R01513, EC 1.1.1.95). Catalysed by D-3-phosphoglycerate dehydrogenase / 2-oxoglutarate reductase: JL11_09200.
(2) 3-Phosphonooxypyruvate => O-Phospho-L-serine. O-Phospho-L-serine + 2-Oxoglutarate <=> 3-Phosphonooxypyruvate + L-Glutamate (R04173, EC 2.6.1.52). Catalysed by phosphoserine aminotransferase: JL11_06310.
(3) O-Phospho-L-serine => L-Serine. Reaction R00582. No gene is listed for this step.

## Reaction sequence 2 (genes listed for only part of it)
(1) Formaldehyde => Glycerone. Reaction R01440. No gene is listed for this step.
(2) Glycerone => Glycerone phosphate. Reaction R01011. No gene is listed for this step.
(3) Glycerone phosphate <=> D-Fructose 1,6-bisphosphate. D-Fructose 1,6-bisphosphate <=> Glycerone phosphate + D-Glyceraldehyde 3-phosphate (R01068, EC 4.1.2.13). Catalysed by fructose-bisphosphate aldolase, class II: JL11_06340.
(4) D-Fructose 1,6-bisphosphate => D-Fructose 6-phosphate. D-Fructose 1,6-bisphosphate + H2O <=> D-Fructose 6-phosphate + Orthophosphate (R00762, EC 3.1.3.11). Catalysed by fructose-1,6-bisphosphatase I: JL11_14435.

## Further reactions
- Glycine => L-Serine. 5,10-Methylenetetrahydrofolate + Glycine + H2O <=> Tetrahydrofolate + L-Serine (R00945, EC 2.1.2.1). Catalysed by glycine hydroxymethyltransferase: glyA (JL11_12710).
- 2-Phospho-D-glycerate <=> Phosphoenolpyruvate. 2-Phospho-D-glycerate <=> Phosphoenolpyruvate + H2O (R00658, EC 4.2.1.11). Catalysed by enolase 1/2/3: eno (JL11_12185).
- Phosphoenolpyruvate => Oxaloacetate. Orthophosphate + Oxaloacetate <=> H2O + Phosphoenolpyruvate + CO2 (R00345, EC 4.1.1.31). Catalysed by phosphoenolpyruvate carboxylase: JL11_01200.
- Oxaloacetate => (S)-Malate. (S)-Malate + NAD+ <=> Oxaloacetate + NADH + H+ (R00342, EC 1.1.1.37). Catalysed by malate dehydrogenase: JL11_04760.
- Acetate <=> Acetyl phosphate. ATP + Acetate <=> ADP + Acetyl phosphate (R00315, EC 2.7.2.1). Catalysed by acetate kinase: JL11_00330.
- Acetyl phosphate <=> Acetyl-CoA. Acetyl-CoA + Orthophosphate <=> CoA + Acetyl phosphate (R00230, EC 2.3.1.8). Catalysed by phosphate acetyltransferase: JL11_00325.
- Acetate <=> Acetyl-CoA. ATP + Acetate + CoA <=> AMP + Diphosphate + Acetyl-CoA (R00235, EC 6.2.1.1). Catalysed by acetyl-CoA synthetase: JL11_11420.
- (2R)-3-Sulfolactate => 3-Sulfopyruvate. (2R)-3-Sulfolactate + NAD+ <=> 3-Sulfopyruvate + NADH + H+ (R07136, EC 1.1.1.37). Catalysed by malate dehydrogenase: JL11_04760.
- L-Serine => 5,10-Methylenetetrahydromethanopterin. L-Serine + 5,6,7,8-Tetrahydromethanopterin <=> 5,10-Methylenetetrahydromethanopterin + Glycine + H2O (R09099, EC 2.1.2.1). Catalysed by glycine hydroxymethyltransferase: glyA.
- 2-Phospho-D-glycerate <=> 3-Phospho-D-glycerate (R01518, EC 5.4.2.11). Catalysed by 2,3-bisphosphoglycerate-dependent phosphoglycerate mutase: gpmA (JL11_17010).
- S-(Hydroxymethyl)glutathione => S-Formylglutathione. S-(Hydroxymethyl)glutathione + NAD+ <=> S-Formylglutathione + NADH + H+ (R06983, EC 1.1.1.284). Catalysed by S-(hydroxymethyl)glutathione dehydrogenase / alcohol dehydrogenase: JL11_00480.
- S-Formylglutathione => Formate. S-Formylglutathione + H2O <=> Formate + Glutathione (R00527, EC 3.1.2.12). Catalysed by S-formylglutathione hydrolase: JL11_00465.

Name of this pathway: Methane metabolism - Brevundimonas sp. DS20
KEGG pathway brd00680
Class: Metabolism > Energy metabolism

Methane is metabolized principally by methanotrophs and methanogens in the global carbon cycle. Methanotrophs consume methane as the only source of carbon, while methanogens produce methane as a metabolic byproduct. Methylotrophs, which are microorganisms that can obtain energy for growth by oxidizing one-carbon compounds, such as methanol and methane, are situated between methanotrophs and methanogens. Methanogens can obtain energy for growth by converting a limited number of substrates to methane under anaerobic conditions. Three types of methanogenic pathways are known: CO2 to methane, methanol to methane, and acetate to methane. Methanogens use 2-mercaptoethanesulfonate (CoM; coenzyme M) as the terminal methyl carrier in methanogenesis and have four enzymes for CoM biosynthesis. Coenzyme B-Coenzyme M heterodisulfide reductase (Hdr), requiring for the final reaction steps of methanogenic pathway, is divided into two types: cytoplasmic HdrABC in most methanogens and membrane-bound HdrED in Methanosarcina species. In methanotrophs and methyltrophs methane is oxidized to form formaldehyde, which is at the diverging point for further oxidation to CO2 for energy source and assimilation for biosynthesis. There are three pathways that convert formaldehyde to C2 or C3 compounds: serine pathway, ribulose monophosphate pathway, and xylulose monophosphate pathway. The first two pathways are found in prokaryotes and the third is found in yeast. As a special case of methylotrophs, various amines can be used as carbon sources in trimethylamine metabolism.
